342617.7 (emmamglass/PATHGENN): Phenylalanine, tyrosine and tryptophan biosynthesis
Organism: Streptococcus agalactiae CJB111
14 reactions and 18 genes.
The model file names no subsystems; reactions are grouped by the subsystem or pathway that their identifiers have in BiGG, VMH, KEGG or MetaCyc, so a group may be only a fragment of its pathway.
The model names genes by KEGG entries, such as mdv:C5Q96_00430. These are probably homologs, not this organism's own genes.

- Oxaloacetate + Pretyrosine ⇌ L-Aspartate + Prephenate in the cytosol. L-arogenate:2-oxoglutarate aminotransferase (EC 2.6.1.57, 2.6.1.78), encoded by mdv:C5Q96_00430.
- H+ + Prephenate → H2O + CO2 + Phenylpyruvate in the cytosol. Prephenate Dehydratase (EC 4.2.1.51, 4.2.1.91), encoded by yro:CH64_3411 or fva:FV113G1_16900 or eae:EAE_01295 or pub:SAR11_1068 or ful:C4N20_13790 or mpri:MP3633_1170.
- D-Erythrose4-phosphate + H2O + Phosphoenolpyruvate → DAHP + Phosphate in the cytosol. Dahpsyn-Rxn.N (EC 2.5.1.54, 4.1.2.15), encoded by sag:SAG1686.
- DAHP → Phosphate + 5-Dehydroquinate in the cytosol. 3-Dehydroquinate-Synthase-Rxn.D (EC 4.2.3.4), encoded by sak:SAK_1411.
- 5-Dehydroquinate ⇌ H2O + 3-Dehydroshikimate in the cytosol. 3-DEHYDROQUINATE-DEHYDRATASE-RXN (EC 4.2.1.10), encoded by sag:SAG1379.
- NADP + Shikimate ⇌ 3-Dehydroshikimate + NADPH + H+ in the cytosol. Shikimate 5-Dehydrogenase (EC 1.1.1.25, 1.1.1.282), encoded by sag:SAG1680.
- Shikimate + ATP ⇌ 3-phosphoshikimate + ADP + H+ in the cytosol. ATP:shikimate 3-phosphotransferase (EC 2.7.1.71), encoded by sag:SAG0631.
- Phosphoenolpyruvate + 3-phosphoshikimate → 5-O--1-Carboxyvinyl-3-phosphoshikimate + Phosphate in the cytosol. 3-Phosphoshikimate 1-Carboxyvinyltransferase (EC 2.5.1.19), encoded by sagm:BSA_6520.
- 5-O--1-Carboxyvinyl-3-phosphoshikimate → Phosphate + Chorismate in the cytosol. Chorismate Synthase (EC 4.2.3.5), encoded by sak:SAK_1410.
- Chorismate + L-Glutamine → Pyruvate + L-Glutamate + H+ + Anthranilate in the cytosol. ANS (EC 4.1.3.27), encoded by dmr:Deima_2197 or sagm:BSA_5520.
- Anthranilate + PRPP → N-5-phosphoribosyl-anthranilate + PPi + H+ in the cytosol. ANPRT (EC 2.4.2.18), encoded by daa:AKL17_1428.
- NH3 + Chorismate → H2O + Pyruvate + H+ + Anthranilate in the cytosol. Chorismate Pyruvate-Lyase (Amino-Accepting; Anthranilate-Forming) (EC 4.1.3.27), encoded by dmr:Deima_2197 or sagm:BSA_5520.
- Chorismate → Prephenate in the cytosol. Chorismate Mutase (EC 5.4.99.5), encoded by sag:SAG0540.
- H+ + Pretyrosine → H2O + CO2 + L-Phenylalanine in the cytosol. L-Arogenate hydro-lyase (decarboxylating) (EC 4.2.1.51, 4.2.1.91), encoded by yro:CH64_3411 or fva:FV113G1_16900 or eae:EAE_01295 or pub:SAR11_1068 or ful:C4N20_13790 or mpri:MP3633_1170.

Genes: mdv:C5Q96_00430, sag:SAG1686, sag:SAG0631, yro:CH64_3411, fva:FV113G1_16900, eae:EAE_01295, pub:SAR11_1068, ful:C4N20_13790, mpri:MP3633_1170, daa:AKL17_1428, sagm:BSA_6520, dmr:Deima_2197, sagm:BSA_5520, sag:SAG1680, sag:SAG1379, sak:SAK_1410, sag:SAG0540, sak:SAK_1411